One subsystem of AGORA2 Bifidobacterium breve MCC 1605, a genome-scale metabolic model of Bifidobacterium breve MCC 1605, version 2.01: 7 reactions and 11 genes.

1. Alanine Racemase, EC 5.1.1.1
   L-alanine ⇌ D-alanine  (cytosol)
   Genes: BBM1605_RS06345
   Rhea 20252; KEGG R00401; MetaNetX MNXR95693

2. D-alanine--D-alanine ligase (EC 6.3.2.4)
   2 D-alanine + ATP → ADP + D-Alanyl-D-alanine + H+ + phosphate  (cytosol)
   MetaNetX MNXR614

3. Argininosuccinate Synthase, EC 6.3.4.5
   L-aspartate + ATP + L-citrulline → AMP + N(omega)-(L-Arginino)succinate + H+ + Diphosphate  (cytosol)
   Genes: BBM1605_RS05610
   Rhea 10935; KEGG R01954; MetaNetX MNXR95949

4. Argininosuccinate Lyase, EC 4.3.2.1
   N(omega)-(L-Arginino)succinate ⇌ L-arginine + Fumarate  (cytosol)
   Genes: BBM1605_RS09050
   Rhea 24023; KEGG R01086; MetaNetX MNXR95948

5. Asparagine Synthase (Glutamine-Hydrolysing), EC 6.3.5.4
   L-aspartate + ATP + L-glutamine + H2O → AMP + L-asparagine + L-glutamate + H+ + Diphosphate  (cytosol)
   Rhea 12231; KEGG R00578; MetaNetX MNXR96059

6. Aspartate Transaminase, EC 2.6.1.1
   2-Oxoglutarate + L-aspartate ⇌ L-glutamate + Oxaloacetate  (cytosol)
   Genes: BBM1605_RS06105 or BBM1605_RS08395 or BBM1605_RS00180 or BBM1605_RS03360 or BBM1605_RS06320 or BBM1605_RS00235 or BBM1605_RS07075
   Rhea 21827; KEGG R00355; MetaNetX MNXR96079

7. L-aspartase, EC 4.3.1.1
   L-aspartate → Fumarate + Ammonium  (cytosol)
   Genes: BBM1605_RS04670
   Rhea 16604; KEGG R00490; MetaNetX MNXR96099

Subsystem: Alanine and aspartate metabolism